RNA polymerase - Francisella philomiragia subsp. philomiragia ATCC 25015 O#319L
KEGG pathway fpt03020
Organism: Francisella philomiragia subsp. philomiragia ATCC 25015 O#319L (Prokaryotes > Bacteria > other Gammaproteobacteria > Francisella)
Derived from the reference map by orthology, which does not show that the pathway is active here.
Class: Genetic Information Processing > Transcription

## Genes
rpoB (BZ13_984): DNA-directed RNA polymerase, beta subunit [K03043; EC 2.7.7.6]
rpoC (BZ13_983): DNA-directed RNA polymerase, beta' subunit [K03046; EC 2.7.7.6]
rpoA (BZ13_1465): DNA-directed RNA polymerase, alpha subunit [K03040; EC 2.7.7.6]
rpoA (BZ13_727): DNA-directed RNA polymerase, alpha subunit [K03040; EC 2.7.7.6]
rpoZ (BZ13_1847): DNA-directed RNA polymerase, omega subunit [K03060; EC 2.7.7.6]
